AGORA2 Faecalibacterium prausnitzii L2 6: genome-scale metabolic model of Faecalibacterium prausnitzii L2 6 (version 2.01)
AGORA2 reconstructs the metabolism of human-associated microbes: drafts from KBase/ModelSEED refined with the DEMETER pipeline (Heinken et al. 2023, PMID 36658342).

The model has 1857 reactions, 1600 metabolites and 715 genes. Metabolites by compartment: cytosol 1151, extracellular space 449.

Subsystems (reactions, genes):
- Exchange/demand reaction: 462, 116
- Transport, extracellular: 452, 123
- Drug metabolism: 173, 5
- Glycerophospholipid metabolism: 139, 14
- Fatty acid synthesis: 92, 10
- Nucleotide interconversion: 50, 29
- Glycolysis/gluconeogenesis: 29, 28
- Cell wall biosynthesis: 29, 18
- Vitamin B12 metabolism: 25, 19
- Valine, leucine, and isoleucine metabolism: 23, 15
- Starch and sucrose metabolism: 20, 12
- Peptide metabolism: 18, 1
- Pentose phosphate pathway: 15, 18
- Citric acid cycle: 15, 12
- Glycine, serine, alanine, and threonine metabolism: 15, 12
- Methionine and cysteine metabolism: 14, 21
- Pyruvate metabolism: 13, 14
- Aminosugar metabolism: 13, 11
- Arginine and proline metabolism: 12, 14
- Pyrimidine catabolism: 12, 8
- Purine synthesis: 11, 9
- Folate metabolism: 11, 9
- Vitamin B2 metabolism: 11, 8
- Pyrimidine synthesis: 11, 20
- Terpenoid backbone biosynthesis: 11, 6
- Phenylalanine metabolism: 11, 14
- Lysine metabolism: 10, 10
- Thiamine metabolism: 10, 14
- NAD metabolism: 10, 10
- Purine catabolism: 9, 8
- CoA synthesis: 9, 9
- Alanine and aspartate metabolism: 9, 13
- Pentose and glucuronate interconversions: 9, 13
- Fatty acid oxidation: 8, 4
- Urea cycle: 8, 6
- Reactions with no subsystem: 8, 19
- Butanoate metabolism: 7, 3
- Vitamin B6 metabolism: 7, 7
- Plant polysaccharide degradation: 7, 2
- Glutamate metabolism: 6, 12
- Fructose and mannose metabolism: 5, 4
- Galactose metabolism: 5, 11
- Nucleotide salvage pathway: 4, 3
- Glyoxylate and dicarboxylate metabolism: 4, 6
- Tyrosine metabolism: 4, 5
- Cholesterol metabolism: 3, 2
- Histidine metabolism: 3, 3
- Propanoate metabolism: 3, 3
- Biotin metabolism: 2, 2
- Nucleotide sugar metabolism: 2, 2
- Lipopolysaccharide biosynthesis: 2, 3
- Unassigned: 2, 3
- Bile acid metabolism: 1, 1
- Aminobenzoate degradation: 1, 1
- Tryptophan metabolism: 1, 1
- Glutathione metabolism: 1, 1
- Heme synthesis: 1, 1
- Heparan sulfate degradation: 1, 4
- tRNA Charging: 1, 1
- Miscellaneous: 1, 1
- Biosynthesis of siderophore group nonribosomal peptides: 1, 4
- Oxidative phosphorylation: 1, 1
- Selenoamino acid metabolism: 1, 1
- ROS detoxification: 1, 1
- Others: 1, 1
- Sulfur metabolism: 1, 1

Biomass reaction biomass525: 0.0078094 acyl carrier protein + 0.092476 Peptidoglycan polymer (n subunits) + 0.50006 L-alanine + 0.0078094 S-Adenosyl-L-methionine + 0.28827 L-arginine + 0.23468 L-asparagine + 0.23468 L-aspartate + 40.1701 ATP + 0.0078094 calcium(2+) + 0.0078094 Chloride + 0.0078094 Coenzyme A + 0.0078094 Co2+ + 0.12988 CTP + 0.0078094 Cu2+ + 0.08898 L-cysteine + 0.011747 dATP + 0.011747 dCTP + 0.011747 dGTP + DNA replication + 0.011747 dTTP + 0.0078094 Flavin adenine dinucleotide oxidized + 0.0078094 Fe2+ + 0.0078094 Fe3+ + 0.25601 L-glutamine + 0.25601 L-glutamate + 0.5958 Glycine + 0.001806 glycerol teichoic acid (n=45), linked, unsubstituted + 0.001806 glycerol teichoic acid (n=45), linked, D-ala substituted + 0.001806 glycerol teichoic acid (n=45), linked, glucose substituted + 0.2091 GTP + 34.7965 Water + 0.092623 L-histidine + 0.28255 L-isoleucine + 0.0078094 potassium + 0.43866 L-leucine + 0.33355 L-lysine + 0.14934 L-methionine + 0.0078094 magnesium + 0.0078094 Mn2+ + 0.0078094 Nicotinamide adenine dinucleotide + 0.0078094 Nicotinamide adenine dinucleotide phosphate + 0.18056 L-phenylalanine + 0.21543 L-proline + Protein biosynthesis + 0.0078094 Pyridoxal 5-phosphate + 0.0078094 Riboflavin + RNA transcription + 0.2097 L-serine + 0.0078094 sulfate + 0.001885 minor teichoic acid (acetylgalactosamine glucose phosphate, n=30) + 0.24665 L-threonine + 0.055157 L-tryptophan + 0.13425 L-tyrosine + 0.092476 Undecaprenyl diphosphate + 0.001806 UDP-D-glucuronate + 0.14027 UTP + 0.4116 L-valine + 0.0078094 Zinc => 0.092476 Peptidoglycan polymer (n-1 subunits) + 40 ADP + 0.0078094 apoprotein + Produced biomass + 40 proton + 39.9922 hydrogenphosphate + 0.6024 Diphosphate